Lipopolysaccharide Biosynthesis / Recycling in an organism or community that the file does not name
Subsystem of NT5013 (franciscozorrilla/melanie_screen_GEMs), a genome-scale metabolic model of an organism or community that the file does not name. It holds 4 reactions.
The model file names no subsystems; reactions are grouped by the subsystem or pathway that their identifiers have in BiGG, VMH, KEGG or MetaCyc, so a group may be only a fragment of its pathway.

reaction | equation | compartment | EC | gene rule | PMID
Galactosyltransferase LPS O antigen biosynthesis | Undecaprenyl phosphate + UDPgalactose -> UMP + Undecaprenyl-diphosphate-galactose | cytosol | - | - | -
Rhamnosyl transferase LPS O antigen biosynthesis | DTDP-L-rhamnose + Undecaprenyl-diphosphate-galactose -> DTDP + H+ + Undecaprenyl-diphosphate-galactose-rhamnose | cytosol | - | - | -
Mannosyl transferase LPS O antigen biosynthesis | GDP-D-mannose + Undecaprenyl-diphosphate-galactose-rhamnose -> GDP + H+ + Undecaprenyl-diphosphate-galactose-rhamnose-mannose | cytosol | - | - | -
Abequosyl transferase LPS O antigen biosynthesis | Undecaprenyl-diphosphate-galactose-rhamnose-mannose + CDP-abequose -> CDP + H+ + Undecaprenyl diphosphate galactose-rhamnose-mannose-abequose | cytosol | - | - | -